Lactobacillus agilis strain La3 (Tjmoutinho/Lactobacillus): Glycerolipid metabolism
Organism: Ligilactobacillus agilis
5 reactions and 6 genes.
The model file names no subsystems; reactions are grouped by the subsystem or pathway that their identifiers have in BiGG, VMH, KEGG or MetaCyc, so a group may be only a fragment of its pathway.

- NAD + Glycerol ⇌ NADH + H+ + Glycerone in the cytosol. glycerol:NAD+ 2-oxidoreductase (EC 1.1.1.6), encoded by 1601_._9_._peg_._892 or 1601_._9_._peg_._892.
- ATP + Glycerone ⇌ ADP + H+ + Glycerone-phosphate in the cytosol. ATP:glycerone phosphotransferase (EC 2.7.1.29), encoded by 1601_._9_._peg_._1028.
- ATP + Glycerol ⇌ ADP + H+ + Glycerol-3-phosphate in the cytosol. ATP:glycerol 3-phosphotransferase (EC 2.7.1.30), encoded by 1601_._9_._peg_._1644.
- NAD + Glycerol ⇌ NADH + H+ + D-Glyceraldehyde in the cytosol. Glycerol:NAD+ oxidoreductase (EC 1.1.1.-, 1.1.1.1, 1.1.1.21), encoded by 1601_._9_._peg_._149 or 1601_._9_._peg_._1909.
- H2O + DGDG ⇌ Galactose + MGDG in the cytosol. Digalactosyl-diacylglycerol galactohydrolase (EC 3.2.1.22), encoded by 1601_._9_._peg_._1673.

Genes: 1601_._9_._peg_._892, 1601_._9_._peg_._1644, 1601_._9_._peg_._149, 1601_._9_._peg_._1909, 1601_._9_._peg_._1028, 1601_._9_._peg_._1673